model_pulcherrima_curado (saranicolesousa/S4WC): Pantothenate and CoA biosynthesis
Organism: an organism or community that the file does not name
8 reactions and 10 genes.
The model file names no subsystems; reactions are grouped by the subsystem or pathway that their identifiers have in BiGG, VMH, KEGG or MetaCyc, so a group may be only a fragment of its pathway.

1. (R)-Pantoate:NADP+ 2-oxidoreductase (1.1.1.169) (UF00062_C)
   2-dehydropantoate + H+ + NADPH(4-) => NADP(3-) + (R)-pantoate  (cytosol)
   Genes: QBM89762.1 or QBM89899.1
   KEGG R02472

2. 5.10-Methylenetetrahydrofolate:3-methyl-2-oxobutanoate hydroxymethyltransferase (2.1.2.11) (UF00853_M)
   3-methyl-2-oxobutanoate + H2O + (6R)-5,10-methylenetetrahydrofolate(2-) => 2-dehydropantoate + (6S)-5,6,7,8-tetrahydrofolate  (mitochondrion)
   Genes: QBM87680.1 or QBM88336.1
   KEGG R01226

3. pyruvate:pyruvate acetaldehydetransferase (decarboxylating) (2.2.1.6) (UF00868_M)
   2 pyruvate + 2 H+ => (S)-2-acetolactate + CO2  (mitochondrion)
   Genes: QBM86969.1
   KEGG R00006

4. ATP:pantothenate 4'-phosphotransferase (2.7.1.33) (UF01331_C)
   ATP(4-) + (R)-pantothenate => (R)-4'-phosphonatopantothenate(3-) + ADP(3-) + H+  (cytosol)
   Genes: QBM91164.1
   KEGG R02971

5. (R)-4'-phosphopantothenate:L-cysteine ligase (ATP-utilizing) (6.3.2.51) (UF02368_C)
   (R)-4'-phosphonatopantothenate(3-) + ATP(4-) + L-cysteine zwitterion => N-[(R)-4-phosphonatopantothenoyl]-L-cysteinate(3-) + AMP(2-) + H+ + diphosphate(3-)  (cytosol)
   Genes: QBM90481.1
   KEGG R04230

6. N-[(R)-4'-Phosphopantothenoyl]-L-cysteine carboxy-lyase (4.1.1.36) (UF01895_C)
   N-[(R)-4-phosphonatopantothenoyl]-L-cysteinate(3-) + H+ => CO2 + D-pantetheine 4'-phosphate(2-)  (cytosol)
   Genes: QBM87749.1
   KEGG R03269

7. ATP:pantetheine-4'-phosphate adenylyltransferase (2.7.7.3) (UF01475_C)
   ATP(4-) + H+ + D-pantetheine 4'-phosphate(2-) => 3'-dephospho-CoA(2-) + diphosphate(3-)  (cytosol)
   Genes: QBM87669.1
   KEGG R03035

8. ATP:dephospho-CoA 3'-phosphotransferase (2.7.1.24) (UF01321_C)
   ATP(4-) + 3'-dephospho-CoA(2-) => ADP(3-) + coenzyme A(4-) + H+  (cytosol)
   Genes: QBM87709.1
   KEGG R00130

Genes: QBM89762.1, QBM89899.1, QBM87680.1, QBM88336.1, QBM86969.1, QBM87709.1, QBM91164.1, QBM87669.1, QBM87749.1, QBM90481.1